A KEGG organism pathway
Organism: Plantibacter flavus (Prokaryotes > Bacteria > Actinomycetota > Plantibacter)
Derived from the reference map by orthology, which does not show that the pathway is active here.
Only part of this genome's gene assignments is listed here.

[Reactions]
* Acetoacetyl-[acp] => (3R)-3-Hydroxybutanoyl-[acyl-carrier protein]. (3R)-3-Hydroxybutanoyl-[acyl-carrier protein] + NADP+ <=> Acetoacetyl-[acp] + NADPH + H+ (R04533, EC 1.1.1.100). Catalysed by 3-oxoacyl-[acyl-carrier protein] reductase: BWO91_10590.
* 3-Oxohexanoyl-[acp] => (3R)-3-Hydroxyhexanoyl-[acyl-carrier protein]. (3R)-3-Hydroxyhexanoyl-[acyl-carrier protein] + NADP+ <=> 3-Oxohexanoyl-[acp] + NADPH + H+ (R04953, EC 1.1.1.100). Catalysed by 3-oxoacyl-[acyl-carrier protein] reductase: BWO91_10590.
* 3-Oxooctanoyl-[acp] => (3R)-3-Hydroxyoctanoyl-[acyl-carrier protein]. (3R)-3-Hydroxyoctanoyl-[acyl-carrier protein] + NADP+ <=> 3-Oxooctanoyl-[acp] + NADPH + H+ (R04536, EC 1.1.1.100). Catalysed by 3-oxoacyl-[acyl-carrier protein] reductase: BWO91_10590.
* 3-Oxodecanoyl-[acp] => (3R)-3-Hydroxydecanoyl-[acyl-carrier protein]. (3R)-3-Hydroxydecanoyl-[acyl-carrier protein] + NADP+ <=> 3-Oxodecanoyl-[acp] + NADPH (R04534, EC 1.1.1.100). Catalysed by 3-oxoacyl-[acyl-carrier protein] reductase: BWO91_10590.
* 3-Oxododecanoyl-[acp] => (3R)-3-Hydroxydodecanoyl-[acyl-carrier protein]. (3R)-3-Hydroxydodecanoyl-[acyl-carrier protein] + NADP+ <=> 3-Oxododecanoyl-[acp] + NADPH + H+ (R04964, EC 1.1.1.100). Catalysed by 3-oxoacyl-[acyl-carrier protein] reductase: BWO91_10590.
* 3-Oxotetradecanoyl-[acp] => (3R)-3-Hydroxytetradecanoyl-[acyl-carrier protein]. (3R)-3-Hydroxytetradecanoyl-[acyl-carrier protein] + NADP+ <=> 3-Oxotetradecanoyl-[acp] + NADPH + H+ (R04566, EC 1.1.1.100). Catalysed by 3-oxoacyl-[acyl-carrier protein] reductase: BWO91_10590.
* 3-Oxohexadecanoyl-[acp] => (3R)-3-Hydroxypalmitoyl-[acyl-carrier protein]. (3R)-3-Hydroxypalmitoyl-[acyl-carrier protein] + NADP+ <=> 3-Oxohexadecanoyl-[acp] + NADPH + H+ (R04543, EC 1.1.1.100). Catalysed by 3-oxoacyl-[acyl-carrier protein] reductase: BWO91_10590.
* 3-Oxopalmitoyl-CoA <=> Tetradecanoyl-CoA + Acetyl-CoA. Tetradecanoyl-CoA + Acetyl-CoA <=> CoA + 3-Oxopalmitoyl-CoA (R03991, EC 2.3.1.16). Catalysed by acetyl-CoA acyltransferase: BWO91_18415.
* 3-Oxotetradecanoyl-CoA <=> Lauroyl-CoA + Acetyl-CoA. Lauroyl-CoA + Acetyl-CoA <=> CoA + 3-Oxotetradecanoyl-CoA (R03858, EC 2.3.1.16). Catalysed by acetyl-CoA acyltransferase: BWO91_18415.
* 3-Oxododecanoyl-CoA <=> Decanoyl-CoA + Acetyl-CoA. Decanoyl-CoA + Acetyl-CoA <=> CoA + 3-Oxododecanoyl-CoA (R04742, EC 2.3.1.16). Catalysed by acetyl-CoA acyltransferase: BWO91_18415.
* 3-Oxodecanoyl-CoA <=> Octanoyl-CoA + Acetyl-CoA. Octanoyl-CoA + Acetyl-CoA <=> CoA + 3-Oxodecanoyl-CoA (R03778, EC 2.3.1.16). Catalysed by acetyl-CoA acyltransferase: BWO91_18415.
* 3-Oxooctanoyl-CoA <=> Hexanoyl-CoA + Acetyl-CoA. Hexanoyl-CoA + Acetyl-CoA <=> CoA + 3-Oxooctanoyl-CoA (R04747, EC 2.3.1.16). Catalysed by acetyl-CoA acyltransferase: BWO91_18415.
* 3-Oxohexanoyl-CoA <=> Butanoyl-CoA + Acetyl-CoA. Acetyl-CoA + Butanoyl-CoA <=> CoA + 3-Oxohexanoyl-CoA (R01177, EC 2.3.1.16, 2.3.1.9). Catalysed by acetyl-CoA C-acetyltransferase: BWO91_00470; acetyl-CoA acyltransferase: BWO91_18415.
* Acetoacetyl-CoA <=> Acetyl-CoA. 2 Acetyl-CoA <=> CoA + Acetoacetyl-CoA (R00238, EC 2.3.1.16, 2.3.1.9). Catalysed by acetyl-CoA C-acetyltransferase: BWO91_00470; acetyl-CoA acyltransferase: BWO91_18415.
* 3-Oxostearoyl-[acp] => (3R)-3-Hydroxyoctadecanoyl-[acyl-carrier protein]. 3-Oxostearoyl-[acp] + NADPH + H+ <=> (3R)-3-Hydroxyoctadecanoyl-[acyl-carrier protein] + NADP+ (R07763, EC 1.1.1.100). Catalysed by 3-oxoacyl-[acyl-carrier protein] reductase: BWO91_10590.

This pathway is Fatty acid metabolism - Plantibacter flavus.
KEGG pathway pflu01212
Class: Pathway map
